One subsystem of AGORA2 Bacillus cereus ISP3191, a genome-scale metabolic model of Bacillus cereus ISP3191, version 2.01: 4 reactions and 2 genes.

reaction | equation | compartment | EC | gene rule | PMID
Coniferyl aldehyde:NADP oxidoreductase | Coniferaldehyde + H2O + NADP+ <-> Ferulate + 2 H+ + NADPH | cytosol | - | IGW_RS02170 or WP_000547861.1 | -
Coniferyl aldehyde:NAD oxidoreductase | Coniferaldehyde + H2O + NAD+ <-> Ferulate + 2 H+ + NADH | cytosol | - | WP_000547861.1 or IGW_RS02170 | -
sinapoyl aldehyde:NADP oxidoreductase | H2O + NADP+ + Sinapaldehyde <-> 2 H+ + NADPH + Sinapate | cytosol | - | IGW_RS02170 or WP_000547861.1 | -
sinapoyl aldehyde:NAD oxidoreductase | H2O + NAD+ + Sinapaldehyde <-> 2 H+ + NADH + Sinapate | cytosol | - | IGW_RS02170 or WP_000547861.1 | -

Genes: IGW_RS02170, WP_000547861.1

Subsystem: Phenylpropanoid biosynthesis